results_no_weight_file (opencobra/cobratoolbox): Transport (part 11 of 50)
Organism: Escherichia coli str. K-12 substr. MG1655
14343 reactions.
The model file names no subsystems; reactions are grouped by the subsystem or pathway that their identifiers have in BiGG, VMH, KEGG or MetaCyc, so a group may be only a fragment of its pathway.

- GDP-6-deoxy-D-talose [periplasm] <-> GDP-6-deoxy-D-talose [cytosol]. Transport of-C02977 ([c] to[p]), no gene assigned.
- Hydroxyanthraquinone [extracellular space] <-> Hydroxyanthraquinone [cytosol]. Transport of-C02980 ([c] to[e]), no gene assigned.
- Hydroxyanthraquinone [periplasm] <-> Hydroxyanthraquinone [cytosol]. Transport of-C02980 ([c] to[p]), no gene assigned.
- L-2-Hydroxyphytanate [extracellular space] <-> L-2-Hydroxyphytanate [cytosol]. Transport of-C02982 ([c] to[e]), no gene assigned.
- L-2-Hydroxyphytanate [periplasm] <-> L-2-Hydroxyphytanate [cytosol]. Transport of-C02982 ([c] to[p]), no gene assigned.
- L-Glutaminyl-peptide [extracellular space] <-> L-Glutaminyl-peptide [cytosol]. Transport of-C02986 ([c] to[e]), no gene assigned.
- L-Glutaminyl-peptide [periplasm] <-> L-Glutaminyl-peptide [cytosol]. Transport of-C02986 ([c] to[p]), no gene assigned.
- L-Rhamno-1,4-lactone [extracellular space] <-> L-Rhamno-1,4-lactone [cytosol]. Transport of-C02991 ([c] to[e]), no gene assigned.
- L-Rhamno-1,4-lactone [periplasm] <-> L-Rhamno-1,4-lactone [cytosol]. Transport of-C02991 ([c] to[p]), no gene assigned.
- Kyotorphin [extracellular space] <-> Kyotorphin [cytosol]. Transport of-C02993 ([c] to[e]), no gene assigned.
- Kyotorphin [periplasm] <-> Kyotorphin [cytosol]. Transport of-C02993 ([c] to[p]), no gene assigned.
- L-Xylono-1,4-lactone [extracellular space] <-> L-Xylono-1,4-lactone [cytosol]. Transport of-C02994 ([c] to[e]), no gene assigned.
- L-Xylono-1,4-lactone [periplasm] <-> L-Xylono-1,4-lactone [cytosol]. Transport of-C02994 ([c] to[p]), no gene assigned.
- N-Acetyl-L-histidine [extracellular space] <-> N-Acetyl-L-histidine [cytosol]. Transport of-C02997 ([c] to[e]), no gene assigned.
- N-Acetyl-L-histidine [periplasm] <-> N-Acetyl-L-histidine [cytosol]. Transport of-C02997 ([c] to[p]), no gene assigned.
- N-Acetylaralkylamine [extracellular space] <-> N-Acetylaralkylamine [cytosol]. Transport of-C02998 ([c] to[e]), no gene assigned.
- N-Acetylaralkylamine [periplasm] <-> N-Acetylaralkylamine [cytosol]. Transport of-C02998 ([c] to[p]), no gene assigned.
- N-Acetylmuramoyl-Ala [extracellular space] <-> N-Acetylmuramoyl-Ala [cytosol]. Transport of-C02999 ([c] to[e]), no gene assigned.
- N-Acetylmuramoyl-Ala [periplasm] <-> N-Acetylmuramoyl-Ala [cytosol]. Transport of-C02999 ([c] to[p]), no gene assigned.
- N-Acyl-D-glucosamine [extracellular space] <-> N-Acyl-D-glucosamine [cytosol]. Transport of-C03000 ([c] to[e]), no gene assigned.
- N-Acyl-D-glucosamine [periplasm] <-> N-Acyl-D-glucosamine [cytosol]. Transport of-C03000 ([c] to[p]), no gene assigned.
- N-Benzoyl-D-arginine [extracellular space] <-> N-Benzoyl-D-arginine [cytosol]. Transport of-C03001 ([c] to[e]), no gene assigned.
- N-Benzoyl-D-arginine [periplasm] <-> N-Benzoyl-D-arginine [cytosol]. Transport of-C03001 ([c] to[p]), no gene assigned.
- N-Caffeoylputrescine [extracellular space] <-> N-Caffeoylputrescine [cytosol]. Transport of-C03002 ([c] to[e]), no gene assigned.
- N-Caffeoylputrescine [periplasm] <-> N-Caffeoylputrescine [cytosol]. Transport of-C03002 ([c] to[p]), no gene assigned.
- N-Glucosylnicotinate [extracellular space] <-> N-Glucosylnicotinate [cytosol]. Transport of-C03003 ([c] to[e]), no gene assigned.
- N-Glucosylnicotinate [periplasm] <-> N-Glucosylnicotinate [cytosol]. Transport of-C03003 ([c] to[p]), no gene assigned.
- N-Hydroxy-L-tyrosine [extracellular space] <-> N-Hydroxy-L-tyrosine [cytosol]. Transport of-C03004 ([c] to[e]), no gene assigned.
- N-Hydroxy-L-tyrosine [periplasm] <-> N-Hydroxy-L-tyrosine [cytosol]. Transport of-C03004 ([c] to[p]), no gene assigned.
- N-Methylanthranilate [extracellular space] <-> N-Methylanthranilate [cytosol]. Transport of-C03005 ([c] to[e]), no gene assigned.
- N-Methylanthranilate [periplasm] <-> N-Methylanthranilate [cytosol]. Transport of-C03005 ([c] to[p]), no gene assigned.
- Nalpha-Acetylpeptide [extracellular space] <-> Nalpha-Acetylpeptide [cytosol]. Transport of-C03011 ([c] to[e]), no gene assigned.
- Nalpha-Acetylpeptide [periplasm] <-> Nalpha-Acetylpeptide [cytosol]. Transport of-C03011 ([c] to[p]), no gene assigned.
- 1,2-Naphthalenediol [extracellular space] <-> 1,2-Naphthalenediol [cytosol]. Transport of-C03012 ([c] to[e]), no gene assigned.
- 1,2-Naphthalenediol [periplasm] <-> 1,2-Naphthalenediol [cytosol]. Transport of-C03012 ([c] to[p]), no gene assigned.
- O-Carbamoyl-L-serine [extracellular space] <-> O-Carbamoyl-L-serine [cytosol]. Transport of-C03015 ([c] to[e]), no gene assigned.
- O-Carbamoyl-L-serine [periplasm] <-> O-Carbamoyl-L-serine [cytosol]. Transport of-C03015 ([c] to[p]), no gene assigned.
- O-Phosphotropomyosin [extracellular space] <-> O-Phosphotropomyosin [cytosol]. Transport of-C03016 ([c] to[e]), no gene assigned.
- O-Phosphotropomyosin [periplasm] <-> O-Phosphotropomyosin [cytosol]. Transport of-C03016 ([c] to[p]), no gene assigned.
- Oligoglycosylglucose [extracellular space] <-> Oligoglycosylglucose [cytosol]. Transport of-C03018 ([c] to[e]), no gene assigned.
- Oligoglycosylglucose [periplasm] <-> Oligoglycosylglucose [cytosol]. Transport of-C03018 ([c] to[p]), no gene assigned.
- Phorbol 13-butanoate [extracellular space] <-> Phorbol 13-butanoate [cytosol]. Transport of-C03019 ([c] to[e]), no gene assigned.
- Phorbol 13-butanoate [periplasm] <-> Phorbol 13-butanoate [cytosol]. Transport of-C03019 ([c] to[p]), no gene assigned.
- Protein asparagine [extracellular space] <-> Protein asparagine [cytosol]. Transport of-C03021 ([c] to[e]), no gene assigned.
- Protein asparagine [periplasm] <-> Protein asparagine [cytosol]. Transport of-C03021 ([c] to[p]), no gene assigned.
- Protein L-citrulline [extracellular space] <-> Protein L-citrulline [cytosol]. Transport of-C03022 ([c] to[e]), no gene assigned.
- Protein L-citrulline [periplasm] <-> Protein L-citrulline [cytosol]. Transport of-C03022 ([c] to[p]), no gene assigned.
- Peptide-L-methionine [extracellular space] <-> Peptide-L-methionine [cytosol]. Transport of-C03023 ([c] to[e]), no gene assigned.
- Peptide-L-methionine [periplasm] <-> Peptide-L-methionine [cytosol]. Transport of-C03023 ([c] to[p]), no gene assigned.
- Reduced flavoprotein [extracellular space] <-> Reduced flavoprotein [cytosol]. Transport of-C03024 ([c] to[e]), no gene assigned.
- Reduced flavoprotein [periplasm] <-> Reduced flavoprotein [cytosol]. Transport of-C03024 ([c] to[p]), no gene assigned.
- Reduced plastocyanin [extracellular space] <-> Reduced plastocyanin [cytosol]. Transport of-C03025 ([c] to[e]), no gene assigned.
- Reduced plastocyanin [periplasm] <-> Reduced plastocyanin [cytosol]. Transport of-C03025 ([c] to[p]), no gene assigned.
- Testosterone acetate [extracellular space] <-> Testosterone acetate [cytosol]. Transport of-C03027 ([c] to[e]), no gene assigned.
- Testosterone acetate [periplasm] <-> Testosterone acetate [cytosol]. Transport of-C03027 ([c] to[p]), no gene assigned.
- Thiamin triphosphate [extracellular space] <-> Thiamin triphosphate [cytosol]. Transport of-C03028 ([c] to[e]), no gene assigned.
- Thiamin triphosphate [periplasm] <-> Thiamin triphosphate [cytosol]. Transport of-C03028 ([c] to[p]), no gene assigned.
- Transferrin[Fe(II)]2 [extracellular space] <-> Transferrin[Fe(II)]2 [cytosol]. Transport of-C03029 ([c] to[e]), no gene assigned.
- Transferrin[Fe(II)]2 [periplasm] <-> Transferrin[Fe(II)]2 [cytosol]. Transport of-C03029 ([c] to[p]), no gene assigned.
- Uracil 5-carboxylate [extracellular space] <-> Uracil 5-carboxylate [cytosol]. Transport of-C03030 ([c] to[e]), no gene assigned.
- Uracil 5-carboxylate [periplasm] <-> Uracil 5-carboxylate [cytosol]. Transport of-C03030 ([c] to[p]), no gene assigned.
- alpha-Cyclopiazonate [extracellular space] <-> alpha-Cyclopiazonate [cytosol]. Transport of-C03032 ([c] to[e]), no gene assigned.
- alpha-Cyclopiazonate [periplasm] <-> alpha-Cyclopiazonate [cytosol]. Transport of-C03032 ([c] to[p]), no gene assigned.
- Glucuronide [extracellular space] <-> Glucuronide [cytosol]. Transport of-C03033 ([c] to[e]), no gene assigned.
- Glucuronide [periplasm] <-> Glucuronide [cytosol]. Transport of-C03033 ([c] to[p]), no gene assigned.
- dTDP-D-galacturonate [extracellular space] <-> dTDP-D-galacturonate [cytosol]. Transport of-C03034 ([c] to[e]), no gene assigned.
- dTDP-D-galacturonate [periplasm] <-> dTDP-D-galacturonate [cytosol]. Transport of-C03034 ([c] to[p]), no gene assigned.
- gamma-Linolenoyl-CoA [extracellular space] <-> gamma-Linolenoyl-CoA [cytosol]. Transport of-C03035 ([c] to[e]), no gene assigned.
- gamma-Linolenoyl-CoA [periplasm] <-> gamma-Linolenoyl-CoA [cytosol]. Transport of-C03035 ([c] to[p]), no gene assigned.
- (+)-Bisdechlorogeodin [extracellular space] <-> (+)-Bisdechlorogeodin [cytosol]. Transport of-C03036 ([c] to[e]), no gene assigned.
- (+)-Bisdechlorogeodin [periplasm] <-> (+)-Bisdechlorogeodin [cytosol]. Transport of-C03036 ([c] to[p]), no gene assigned.
- 2,5-Diketocamphane [extracellular space] <-> 2,5-Diketocamphane [cytosol]. Transport of-C03037 ([c] to[e]), no gene assigned.
- 2,5-Diketocamphane [periplasm] <-> 2,5-Diketocamphane [cytosol]. Transport of-C03037 ([c] to[p]), no gene assigned.
- (-)-Bisdechlorogeodin [extracellular space] <-> (-)-Bisdechlorogeodin [cytosol]. Transport of-C03040 ([c] to[e]), no gene assigned.
- (-)-Bisdechlorogeodin [periplasm] <-> (-)-Bisdechlorogeodin [cytosol]. Transport of-C03040 ([c] to[p]), no gene assigned.
- (R)-2-Hydroxystearate [extracellular space] <-> (R)-2-Hydroxystearate [cytosol]. Transport of-C03042 ([c] to[e]), no gene assigned.
- (R)-2-Hydroxystearate [periplasm] <-> (R)-2-Hydroxystearate [cytosol]. Transport of-C03042 ([c] to[p]), no gene assigned.
- (R)-6-Hydroxynicotine [extracellular space] <-> (R)-6-Hydroxynicotine [cytosol]. Transport of-C03043 ([c] to[e]), no gene assigned.
- (R)-6-Hydroxynicotine [periplasm] <-> (R)-6-Hydroxynicotine [cytosol]. Transport of-C03043 ([c] to[p]), no gene assigned.
- BDOH [extracellular space] <-> BDOH [cytosol]. Transport of-C03044 ([c] to[e]), no gene assigned.
- BDOH [periplasm] <-> BDOH [cytosol]. Transport of-C03044 ([c] to[p]), no gene assigned.
- (S)-2-Hydroxystearate [extracellular space] <-> (S)-2-Hydroxystearate [cytosol]. Transport of-C03045 ([c] to[e]), no gene assigned.
- (S)-2-Hydroxystearate [periplasm] <-> (S)-2-Hydroxystearate [cytosol]. Transport of-C03045 ([c] to[p]), no gene assigned.
- (S,S)-2,3-Butanediol [extracellular space] <-> (S,S)-2,3-Butanediol [cytosol]. Transport of-C03046 ([c] to[e]), no gene assigned.
- (S,S)-2,3-Butanediol [periplasm] <-> (S,S)-2,3-Butanediol [cytosol]. Transport of-C03046 ([c] to[p]), no gene assigned.
- 1,4-Diguanidinobutane [extracellular space] <-> 1,4-Diguanidinobutane [cytosol]. Transport of-C03047 ([c] to[e]), no gene assigned.
- 1,4-Diguanidinobutane [periplasm] <-> 1,4-Diguanidinobutane [cytosol]. Transport of-C03047 ([c] to[p]), no gene assigned.
- 13-Hydroxydocosanoate [extracellular space] <-> 13-Hydroxydocosanoate [cytosol]. Transport of-C03049 ([c] to[e]), no gene assigned.
- 13-Hydroxydocosanoate [periplasm] <-> 13-Hydroxydocosanoate [cytosol]. Transport of-C03049 ([c] to[p]), no gene assigned.
- 16beta-Hydroxysteroid [extracellular space] <-> 16beta-Hydroxysteroid [cytosol]. Transport of-C03050 ([c] to[e]), no gene assigned.
- 16beta-Hydroxysteroid [periplasm] <-> 16beta-Hydroxysteroid [cytosol]. Transport of-C03050 ([c] to[p]), no gene assigned.
- 2,3-Dihydrogossypetin [extracellular space] <-> 2,3-Dihydrogossypetin [cytosol]. Transport of-C03052 ([c] to[e]), no gene assigned.
- 2,3-Dihydrogossypetin [periplasm] <-> 2,3-Dihydrogossypetin [cytosol]. Transport of-C03052 ([c] to[p]), no gene assigned.
- 2,6-Dihydroxypyridine [extracellular space] <-> 2,6-Dihydroxypyridine [cytosol]. Transport of-C03056 ([c] to[e]), no gene assigned.
- 2,6-Dihydroxypyridine [periplasm] <-> 2,6-Dihydroxypyridine [cytosol]. Transport of-C03056 ([c] to[p]), no gene assigned.
- o-Formylbenzoic acid [extracellular space] <-> o-Formylbenzoic acid [cytosol]. Transport of-C03057 ([c] to[e]), no gene assigned.
- o-Formylbenzoic acid [periplasm] <-> o-Formylbenzoic acid [cytosol]. Transport of-C03057 ([c] to[p]), no gene assigned.
- 2-Hydroxyglutaryl-CoA [extracellular space] <-> 2-Hydroxyglutaryl-CoA [cytosol]. Transport of-C03058 ([c] to[e]), no gene assigned.
- 2-Hydroxyglutaryl-CoA [periplasm] <-> 2-Hydroxyglutaryl-CoA [cytosol]. Transport of-C03058 ([c] to[p]), no gene assigned.
- 2-O-Caffeoylglucarate [extracellular space] <-> 2-O-Caffeoylglucarate [cytosol]. Transport of-C03062 ([c] to[e]), no gene assigned.
- 2-O-Caffeoylglucarate [periplasm] <-> 2-O-Caffeoylglucarate [cytosol]. Transport of-C03062 ([c] to[p]), no gene assigned.
- 2-Oxohept-3-enedioate [extracellular space] <-> 2-Oxohept-3-enedioate [cytosol]. Transport of-C03063 ([c] to[e]), no gene assigned.
- 2-Oxohept-3-enedioate [periplasm] <-> 2-Oxohept-3-enedioate [cytosol]. Transport of-C03063 ([c] to[p]), no gene assigned.
- 3-Dehydro-L-threonate [extracellular space] <-> 3-Dehydro-L-threonate [cytosol]. Transport of-C03064 ([c] to[e]), no gene assigned.
- 3-Dehydro-L-threonate [periplasm] <-> 3-Dehydro-L-threonate [cytosol]. Transport of-C03064 ([c] to[p]), no gene assigned.
- 3-Guanidinopropanoate [extracellular space] <-> 3-Guanidinopropanoate [cytosol]. Transport of-C03065 ([c] to[e]), no gene assigned.
- 3-Guanidinopropanoate [periplasm] <-> 3-Guanidinopropanoate [cytosol]. Transport of-C03065 ([c] to[p]), no gene assigned.
- 3-Hydroxy-L-glutamate [extracellular space] <-> 3-Hydroxy-L-glutamate [cytosol]. Transport of-C03066 ([c] to[e]), no gene assigned.
- 3-Hydroxy-L-glutamate [periplasm] <-> 3-Hydroxy-L-glutamate [cytosol]. Transport of-C03066 ([c] to[p]), no gene assigned.
- 3-Hydroxybenzaldehyde [extracellular space] <-> 3-Hydroxybenzaldehyde [cytosol]. Transport of-C03067 ([c] to[e]), no gene assigned.
- 3-Hydroxybenzaldehyde [periplasm] <-> 3-Hydroxybenzaldehyde [cytosol]. Transport of-C03067 ([c] to[p]), no gene assigned.
- Dimethylacryloyl-CoA [extracellular space] <-> Dimethylacryloyl-CoA [cytosol]. Transport of-C03069 ([c] to[e]), no gene assigned.
- Dimethylacryloyl-CoA [periplasm] <-> Dimethylacryloyl-CoA [cytosol]. Transport of-C03069 ([c] to[p]), no gene assigned.
- 3-Oxo-5beta-cholanate [extracellular space] <-> 3-Oxo-5beta-cholanate [cytosol]. Transport of-C03070 ([c] to[e]), no gene assigned.
- 3-Oxo-5beta-cholanate [periplasm] <-> 3-Oxo-5beta-cholanate [cytosol]. Transport of-C03070 ([c] to[p]), no gene assigned.
- 3-aci-Nitropropanoate [extracellular space] <-> 3-aci-Nitropropanoate [cytosol]. Transport of-C03071 ([c] to[e]), no gene assigned.
- 3-aci-Nitropropanoate [periplasm] <-> 3-aci-Nitropropanoate [cytosol]. Transport of-C03071 ([c] to[p]), no gene assigned.
- 4'-O-Methylisoflavone [extracellular space] <-> 4'-O-Methylisoflavone [cytosol]. Transport of-C03074 ([c] to[e]), no gene assigned.
- 4'-O-Methylisoflavone [periplasm] <-> 4'-O-Methylisoflavone [cytosol]. Transport of-C03074 ([c] to[p]), no gene assigned.
- 4-Chlorophenylacetate [extracellular space] <-> 4-Chlorophenylacetate [cytosol]. Transport of-C03077 ([c] to[e]), no gene assigned.
- 4-Chlorophenylacetate [periplasm] <-> 4-Chlorophenylacetate [cytosol]. Transport of-C03077 ([c] to[p]), no gene assigned.
- 4-Guanidinobutanamide [extracellular space] <-> 4-Guanidinobutanamide [cytosol]. Transport of-C03078 ([c] to[e]), no gene assigned.
- 4-Guanidinobutanamide [periplasm] <-> 4-Guanidinobutanamide [cytosol]. Transport of-C03078 ([c] to[p]), no gene assigned.
- 4-Hydroxy-L-glutamate [extracellular space] <-> 4-Hydroxy-L-glutamate [cytosol]. Transport of-C03079 ([c] to[e]), no gene assigned.
- 4-Hydroxy-L-glutamate [periplasm] <-> 4-Hydroxy-L-glutamate [cytosol]. Transport of-C03079 ([c] to[p]), no gene assigned.
- Hymecromone [extracellular space] <-> Hymecromone [cytosol]. Transport of-C03081 ([c] to[e]), no gene assigned.
- Hymecromone [periplasm] <-> Hymecromone [cytosol]. Transport of-C03081 ([c] to[p]), no gene assigned.
- 5-Acetamidopentanoate [extracellular space] <-> 5-Acetamidopentanoate [cytosol]. Transport of-C03087 ([c] to[e]), no gene assigned.
- 5-Acetamidopentanoate [periplasm] <-> 5-Acetamidopentanoate [cytosol]. Transport of-C03087 ([c] to[p]), no gene assigned.
- 5-Hydroxymethyluracil [extracellular space] <-> 5-Hydroxymethyluracil [cytosol]. Transport of-C03088 ([c] to[e]), no gene assigned.
- 5-Hydroxymethyluracil [periplasm] <-> 5-Hydroxymethyluracil [cytosol]. Transport of-C03088 ([c] to[p]), no gene assigned.
- Coprostan-3-one [extracellular space] <-> Coprostan-3-one [cytosol]. Transport of-C03091 ([c] to[e]), no gene assigned.
- Coprostan-3-one [periplasm] <-> Coprostan-3-one [cytosol]. Transport of-C03091 ([c] to[p]), no gene assigned.
- 6-endo-Hydroxycineole [extracellular space] <-> 6-endo-Hydroxycineole [cytosol]. Transport of-C03092 ([c] to[e]), no gene assigned.
- 6-endo-Hydroxycineole [periplasm] <-> 6-endo-Hydroxycineole [cytosol]. Transport of-C03092 ([c] to[p]), no gene assigned.
- Daphnetin [extracellular space] <-> Daphnetin [cytosol]. Transport of-C03093 ([c] to[e]), no gene assigned.
- Daphnetin [periplasm] <-> Daphnetin [cytosol]. Transport of-C03093 ([c] to[p]), no gene assigned.
- Aryl beta-D-glucoside [extracellular space] <-> Aryl beta-D-glucoside [cytosol]. Transport of-C03097 ([c] to[e]), no gene assigned.
- Aryl beta-D-glucoside [periplasm] <-> Aryl beta-D-glucoside [cytosol]. Transport of-C03097 ([c] to[p]), no gene assigned.
- Benzyl isothiocyanate [extracellular space] <-> Benzyl isothiocyanate [cytosol]. Transport of-C03098 ([c] to[e]), no gene assigned.
- Benzyl isothiocyanate [periplasm] <-> Benzyl isothiocyanate [cytosol]. Transport of-C03098 ([c] to[p]), no gene assigned.
- Cyclobutadipyrimidine [extracellular space] <-> Cyclobutadipyrimidine [cytosol]. Transport of-C03103 ([c] to[e]), no gene assigned.
- Cyclobutadipyrimidine [periplasm] <-> Cyclobutadipyrimidine [cytosol]. Transport of-C03103 ([c] to[p]), no gene assigned.
- Cytochrome c L-lysine [extracellular space] <-> Cytochrome c L-lysine [cytosol]. Transport of-C03105 ([c] to[e]), no gene assigned.
- Cytochrome c L-lysine [periplasm] <-> Cytochrome c L-lysine [cytosol]. Transport of-C03105 ([c] to[p]), no gene assigned.
- D-Galactosaminoglycan [extracellular space] <-> D-Galactosaminoglycan [cytosol]. Transport of-C03106 ([c] to[e]), no gene assigned.
- D-Galactosaminoglycan [periplasm] <-> D-Galactosaminoglycan [cytosol]. Transport of-C03106 ([c] to[p]), no gene assigned.
- D-Glucono-1,4-lactone [extracellular space] <-> D-Glucono-1,4-lactone [cytosol]. Transport of-C03107 ([c] to[e]), no gene assigned.
- D-Glucono-1,4-lactone [periplasm] <-> D-Glucono-1,4-lactone [cytosol]. Transport of-C03107 ([c] to[p]), no gene assigned.
- DNA N4-methylcytosine [extracellular space] <-> DNA N4-methylcytosine [cytosol]. Transport of-C03110 ([c] to[e]), no gene assigned.
- DNA N4-methylcytosine [periplasm] <-> DNA N4-methylcytosine [cytosol]. Transport of-C03110 ([c] to[p]), no gene assigned.
- Deacetylcephalosporin C [extracellular space] <-> Deacetylcephalosporin C [cytosol]. Transport of-C03112 ([c] to[e]), no gene assigned.
- Deacetylcephalosporin C [periplasm] <-> Deacetylcephalosporin C [cytosol]. Transport of-C03112 ([c] to[p]), no gene assigned.
- Diisopropyl phosphate [extracellular space] <-> Diisopropyl phosphate [cytosol]. Transport of-C03113 ([c] to[e]), no gene assigned.
- Diisopropyl phosphate [periplasm] <-> Diisopropyl phosphate [cytosol]. Transport of-C03113 ([c] to[p]), no gene assigned.
- Farnesyl triphosphate [extracellular space] <-> Farnesyl triphosphate [cytosol]. Transport of-C03115 ([c] to[e]), no gene assigned.
- Farnesyl triphosphate [periplasm] <-> Farnesyl triphosphate [cytosol]. Transport of-C03115 ([c] to[p]), no gene assigned.
- GDP-D-rhamnose [extracellular space] <-> GDP-D-rhamnose [cytosol]. Transport of-C03117 ([c] to[e]), no gene assigned.
- GDP-D-rhamnose [periplasm] <-> GDP-D-rhamnose [cytosol]. Transport of-C03117 ([c] to[p]), no gene assigned.
- Glycerophosphodiester [extracellular space] <-> Glycerophosphodiester [cytosol]. Transport of-C03120 ([c] to[e]), no gene assigned.
- Glycerophosphodiester [periplasm] <-> Glycerophosphodiester [cytosol]. Transport of-C03120 ([c] to[p]), no gene assigned.
- Glycoprotein inositol [extracellular space] <-> Glycoprotein inositol [cytosol]. Transport of-C03121 ([c] to[e]), no gene assigned.
- Glycoprotein inositol [periplasm] <-> Glycoprotein inositol [cytosol]. Transport of-C03121 ([c] to[p]), no gene assigned.
- L-Aspartylhydroxamate [extracellular space] <-> L-Aspartylhydroxamate [cytosol]. Transport of-C03124 ([c] to[e]), no gene assigned.
- L-Aspartylhydroxamate [periplasm] <-> L-Aspartylhydroxamate [cytosol]. Transport of-C03124 ([c] to[p]), no gene assigned.
- Long-chain acid anion [extracellular space] <-> Long-chain acid anion [cytosol]. Transport of-C03129 ([c] to[e]), no gene assigned.
- Long-chain acid anion [periplasm] <-> Long-chain acid anion [cytosol]. Transport of-C03129 ([c] to[p]), no gene assigned.
- DMF [extracellular space] <-> DMF [cytosol]. Transport of-C03134 ([c] to[e]), no gene assigned.
- DMF [periplasm] <-> DMF [cytosol]. Transport of-C03134 ([c] to[p]), no gene assigned.
- N-Acetyl-D-amino acid [extracellular space] <-> N-Acetyl-D-amino acid [cytosol]. Transport of-C03135 ([c] to[e]), no gene assigned.
- N-Acetyl-D-amino acid [periplasm] <-> N-Acetyl-D-amino acid [cytosol]. Transport of-C03135 ([c] to[p]), no gene assigned.
- N-Acetyl-D-hexosamine [extracellular space] <-> N-Acetyl-D-hexosamine [cytosol]. Transport of-C03136 ([c] to[e]), no gene assigned.
- N-Acetyl-D-hexosamine [periplasm] <-> N-Acetyl-D-hexosamine [cytosol]. Transport of-C03136 ([c] to[p]), no gene assigned.
- N-Acetyl-D-tryptophan [extracellular space] <-> N-Acetyl-D-tryptophan [cytosol]. Transport of-C03137 ([c] to[e]), no gene assigned.
- N-Acetyl-D-tryptophan [periplasm] <-> N-Acetyl-D-tryptophan [cytosol]. Transport of-C03137 ([c] to[p]), no gene assigned.
- N-Amidino-L-aspartate [extracellular space] <-> N-Amidino-L-aspartate [cytosol]. Transport of-C03139 ([c] to[e]), no gene assigned.
- N-Amidino-L-aspartate [periplasm] <-> N-Amidino-L-aspartate [cytosol]. Transport of-C03139 ([c] to[p]), no gene assigned.
- N-Benzoylanthranilate [extracellular space] <-> N-Benzoylanthranilate [cytosol]. Transport of-C03141 ([c] to[e]), no gene assigned.
- N-Benzoylanthranilate [periplasm] <-> N-Benzoylanthranilate [cytosol]. Transport of-C03141 ([c] to[p]), no gene assigned.
- N-D-Glucosylarylamine [extracellular space] <-> N-D-Glucosylarylamine [cytosol]. Transport of-C03142 ([c] to[e]), no gene assigned.
- N-D-Glucosylarylamine [periplasm] <-> N-D-Glucosylarylamine [cytosol]. Transport of-C03142 ([c] to[p]), no gene assigned.
- N-Formyl-L-methionine [extracellular space] <-> N-Formyl-L-methionine [cytosol]. Transport of-C03145 ([c] to[e]), no gene assigned.
- N-Formyl-L-methionine [periplasm] <-> N-Formyl-L-methionine [cytosol]. Transport of-C03145 ([c] to[p]), no gene assigned.
- N-Malonylanthranilate [extracellular space] <-> N-Malonylanthranilate [cytosol]. Transport of-C03147 ([c] to[e]), no gene assigned.
- N-Malonylanthranilate [periplasm] <-> N-Malonylanthranilate [cytosol]. Transport of-C03147 ([c] to[p]), no gene assigned.
- N-Methyl-L-amino acid [extracellular space] <-> N-Methyl-L-amino acid [cytosol]. Transport of-C03148 ([c] to[e]), no gene assigned.
- N-Methyl-L-amino acid [periplasm] <-> N-Methyl-L-amino acid [cytosol]. Transport of-C03148 ([c] to[p]), no gene assigned.
- N-Phosphotaurocyamine [extracellular space] <-> N-Phosphotaurocyamine [cytosol]. Transport of-C03149 ([c] to[e]), no gene assigned.
- N-Phosphotaurocyamine [periplasm] <-> N-Phosphotaurocyamine [cytosol]. Transport of-C03149 ([c] to[p]), no gene assigned.
- N5-Methyl-L-glutamine [extracellular space] <-> N5-Methyl-L-glutamine [cytosol]. Transport of-C03153 ([c] to[e]), no gene assigned.
- N5-Methyl-L-glutamine [periplasm] <-> N5-Methyl-L-glutamine [cytosol]. Transport of-C03153 ([c] to[p]), no gene assigned.
- N6'-Acetylkanamycin-B [extracellular space] <-> N6'-Acetylkanamycin-B [cytosol]. Transport of-C03154 ([c] to[e]), no gene assigned.
- N6'-Acetylkanamycin-B [periplasm] <-> N6'-Acetylkanamycin-B [cytosol]. Transport of-C03154 ([c] to[p]), no gene assigned.
- O-Feruloylgalactarate [extracellular space] <-> O-Feruloylgalactarate [cytosol]. Transport of-C03156 ([c] to[e]), no gene assigned.
- O-Feruloylgalactarate [periplasm] <-> O-Feruloylgalactarate [cytosol]. Transport of-C03156 ([c] to[p]), no gene assigned.
- O-Phospho-tau-protein [extracellular space] <-> O-Phospho-tau-protein [cytosol]. Transport of-C03157 ([c] to[e]), no gene assigned.
- O-Phospho-tau-protein [periplasm] <-> O-Phospho-tau-protein [cytosol]. Transport of-C03157 ([c] to[p]), no gene assigned.
- Oxidized flavoprotein [extracellular space] <-> Oxidized flavoprotein [cytosol]. Transport of-C03161 ([c] to[e]), no gene assigned.
- Oxidized flavoprotein [periplasm] <-> Oxidized flavoprotein [cytosol]. Transport of-C03161 ([c] to[p]), no gene assigned.
- Oxidized plastocyanin [extracellular space] <-> Oxidized plastocyanin [cytosol]. Transport of-C03162 ([c] to[e]), no gene assigned.
- Oxidized plastocyanin [periplasm] <-> Oxidized plastocyanin [cytosol]. Transport of-C03162 ([c] to[p]), no gene assigned.
- Phenanthrene-3,4-diol [extracellular space] <-> Phenanthrene-3,4-diol [cytosol]. Transport of-C03164 ([c] to[e]), no gene assigned.
- Phenanthrene-3,4-diol [periplasm] <-> Phenanthrene-3,4-diol [cytosol]. Transport of-C03164 ([c] to[p]), no gene assigned.
- Phosphoguanidinoacetate [extracellular space] <-> Phosphoguanidinoacetate [cytosol]. Transport of-C03166 ([c] to[e]), no gene assigned.
- Phosphoguanidinoacetate [periplasm] <-> Phosphoguanidinoacetate [cytosol]. Transport of-C03166 ([c] to[p]), no gene assigned.
- Phosphonoacetaldehyde [extracellular space] <-> Phosphonoacetaldehyde [cytosol]. Transport of-C03167 ([c] to[e]), no gene assigned.
- Phosphonoacetaldehyde [periplasm] <-> Phosphonoacetaldehyde [cytosol]. Transport of-C03167 ([c] to[p]), no gene assigned.
- N-D-Ribosylpyrimidine [extracellular space] <-> N-D-Ribosylpyrimidine [cytosol]. Transport of-C03169 ([c] to[e]), no gene assigned.
- N-D-Ribosylpyrimidine [periplasm] <-> N-D-Ribosylpyrimidine [cytosol]. Transport of-C03169 ([c] to[p]), no gene assigned.
- TSST [extracellular space] <-> TSST [cytosol]. Transport of-C03170 ([c] to[e]), no gene assigned.
- TSST [periplasm] <-> TSST [cytosol]. Transport of-C03170 ([c] to[p]), no gene assigned.
- S-Methylthioglycolate [extracellular space] <-> S-Methylthioglycolate [cytosol]. Transport of-C03173 ([c] to[e]), no gene assigned.
- S-Methylthioglycolate [periplasm] <-> S-Methylthioglycolate [cytosol]. Transport of-C03173 ([c] to[p]), no gene assigned.
- S-Succinylglutathione [extracellular space] <-> S-Succinylglutathione [cytosol]. Transport of-C03174 ([c] to[e]), no gene assigned.
- S-Succinylglutathione [periplasm] <-> S-Succinylglutathione [cytosol]. Transport of-C03174 ([c] to[p]), no gene assigned.
- Tetrahydroxypteridine [extracellular space] <-> Tetrahydroxypteridine [cytosol]. Transport of-C03178 ([c] to[e]), no gene assigned.
- Tetrahydroxypteridine [periplasm] <-> Tetrahydroxypteridine [cytosol]. Transport of-C03178 ([c] to[p]), no gene assigned.
- Transferrin[Fe(III)]2 [extracellular space] <-> Transferrin[Fe(III)]2 [cytosol]. Transport of-C03179 ([c] to[e]), no gene assigned.
- Transferrin[Fe(III)]2 [periplasm] <-> Transferrin[Fe(III)]2 [cytosol]. Transport of-C03179 ([c] to[p]), no gene assigned.
- [Glycogen-synthase D] [extracellular space] <-> [Glycogen-synthase D] [cytosol]. Transport of-C03185 ([c] to[e]), no gene assigned.
- [Glycogen-synthase D] [periplasm] <-> [Glycogen-synthase D] [cytosol]. Transport of-C03185 ([c] to[p]), no gene assigned.
- [Glycogen-synthase I] [extracellular space] <-> [Glycogen-synthase I] [cytosol]. Transport of-C03186 ([c] to[e]), no gene assigned.
- [Glycogen-synthase I] [periplasm] <-> [Glycogen-synthase I] [cytosol]. Transport of-C03186 ([c] to[p]), no gene assigned.
- dTDP-6-deoxy-L-talose [extracellular space] <-> dTDP-6-deoxy-L-talose [cytosol]. Transport of-C03187 ([c] to[e]), no gene assigned.
- dTDP-6-deoxy-L-talose [periplasm] <-> dTDP-6-deoxy-L-talose [cytosol]. Transport of-C03187 ([c] to[p]), no gene assigned.
- omega-Carboxyacyl-CoA [extracellular space] <-> omega-Carboxyacyl-CoA [cytosol]. Transport of-C03188 ([c] to[e]), no gene assigned.
- omega-Carboxyacyl-CoA [periplasm] <-> omega-Carboxyacyl-CoA [cytosol]. Transport of-C03188 ([c] to[p]), no gene assigned.
- DL-Glyceryl 1-phosphate [extracellular space] <-> DL-Glyceryl 1-phosphate [cytosol]. Transport of-C03189 ([c] to[e]), no gene assigned.
- DL-Glyceryl 1-phosphate [periplasm] <-> DL-Glyceryl 1-phosphate [cytosol]. Transport of-C03189 ([c] to[p]), no gene assigned.
- (+)-Bornyl-diphosphate [extracellular space] <-> (+)-Bornyl-diphosphate [cytosol]. Transport of-C03190 ([c] to[e]), no gene assigned.
- (+)-Bornyl-diphosphate [periplasm] <-> (+)-Bornyl-diphosphate [cytosol]. Transport of-C03190 ([c] to[p]), no gene assigned.
- (5-L-Glutamyl)-peptide [extracellular space] <-> (5-L-Glutamyl)-peptide [cytosol]. Transport of-C03193 ([c] to[e]), no gene assigned.
- (5-L-Glutamyl)-peptide [periplasm] <-> (5-L-Glutamyl)-peptide [cytosol]. Transport of-C03193 ([c] to[p]), no gene assigned.
- 1-Aminopropan-2-ol [extracellular space] <-> 1-Aminopropan-2-ol [cytosol]. Transport of-C03194 ([c] to[e]), no gene assigned.
- 1-Aminopropan-2-ol [periplasm] <-> 1-Aminopropan-2-ol [cytosol]. Transport of-C03194 ([c] to[p]), no gene assigned.
- (R)-10-Hydroxystearate [extracellular space] <-> (R)-10-Hydroxystearate [cytosol]. Transport of-C03195 ([c] to[e]), no gene assigned.
- (R)-10-Hydroxystearate [periplasm] <-> (R)-10-Hydroxystearate [cytosol]. Transport of-C03195 ([c] to[p]), no gene assigned.
- (S)-2-Hydroxyglutarate [extracellular space] <-> (S)-2-Hydroxyglutarate [cytosol]. Transport of-C03196 ([c] to[e]), no gene assigned.
- (S)-2-Hydroxyglutarate [periplasm] <-> (S)-2-Hydroxyglutarate [cytosol]. Transport of-C03196 ([c] to[p]), no gene assigned.
- (S)-3-Hydroxybutanoate [extracellular space] <-> (S)-3-Hydroxybutanoate [cytosol]. Transport of-C03197 ([c] to[e]), no gene assigned.
- (S)-3-Hydroxybutanoate [periplasm] <-> (S)-3-Hydroxybutanoate [cytosol]. Transport of-C03197 ([c] to[p]), no gene assigned.
- (S)-4-Hydroxymandelate [extracellular space] <-> (S)-4-Hydroxymandelate [cytosol]. Transport of-C03198 ([c] to[e]), no gene assigned.
- (S)-4-Hydroxymandelate [periplasm] <-> (S)-4-Hydroxymandelate [cytosol]. Transport of-C03198 ([c] to[p]), no gene assigned.
- 1-Alkyl-2-acylglycerol [extracellular space] <-> 1-Alkyl-2-acylglycerol [cytosol]. Transport of-C03201 ([c] to[e]), no gene assigned.
- 1-Alkyl-2-acylglycerol [periplasm] <-> 1-Alkyl-2-acylglycerol [cytosol]. Transport of-C03201 ([c] to[p]), no gene assigned.
- 1-Hydroxy-2-naphthoate [extracellular space] <-> 1-Hydroxy-2-naphthoate [cytosol]. Transport of-C03203 ([c] to[e]), no gene assigned.
- 1-Hydroxy-2-naphthoate [periplasm] <-> 1-Hydroxy-2-naphthoate [cytosol]. Transport of-C03203 ([c] to[p]), no gene assigned.
- 10-Formyldihydrofolate [extracellular space] <-> 10-Formyldihydrofolate [cytosol]. Transport of-C03204 ([c] to[e]), no gene assigned.
- 10-Formyldihydrofolate [periplasm] <-> 10-Formyldihydrofolate [cytosol]. Transport of-C03204 ([c] to[p]), no gene assigned.
- 12-Dehydrotetracycline [extracellular space] <-> 12-Dehydrotetracycline [cytosol]. Transport of-C03206 ([c] to[e]), no gene assigned.
- 12-Dehydrotetracycline [periplasm] <-> 12-Dehydrotetracycline [cytosol]. Transport of-C03206 ([c] to[p]), no gene assigned.
- 16-Dehydroprogesterone [extracellular space] <-> 16-Dehydroprogesterone [cytosol]. Transport of-C03207 ([c] to[e]), no gene assigned.
- 16-Dehydroprogesterone [periplasm] <-> 16-Dehydroprogesterone [cytosol]. Transport of-C03207 ([c] to[p]), no gene assigned.
- Alanopine [extracellular space] <-> Alanopine [cytosol]. Transport of-C03210 ([c] to[e]), no gene assigned.
- Alanopine [periplasm] <-> Alanopine [cytosol]. Transport of-C03210 ([c] to[p]), no gene assigned.
- Lumazine [extracellular space] <-> Lumazine [cytosol]. Transport of-C03212 ([c] to[e]), no gene assigned.
- Lumazine [periplasm] <-> Lumazine [cytosol]. Transport of-C03212 ([c] to[p]), no gene assigned.
- 2-Carboxy-D-arabinitol [extracellular space] <-> 2-Carboxy-D-arabinitol [cytosol]. Transport of-C03215 ([c] to[e]), no gene assigned.
- 2-Carboxy-D-arabinitol [periplasm] <-> 2-Carboxy-D-arabinitol [cytosol]. Transport of-C03215 ([c] to[p]), no gene assigned.
- 2-Hydroxy-3-oxoadipate [extracellular space] <-> 2-Hydroxy-3-oxoadipate [cytosol]. Transport of-C03217 ([c] to[e]), no gene assigned.
- 2-Hydroxy-3-oxoadipate [periplasm] <-> 2-Hydroxy-3-oxoadipate [cytosol]. Transport of-C03217 ([c] to[p]), no gene assigned.
- Isobutyraldehyde oxime [extracellular space] <-> Isobutyraldehyde oxime [cytosol]. Transport of-C03219 ([c] to[e]), no gene assigned.
- Isobutyraldehyde oxime [periplasm] <-> Isobutyraldehyde oxime [cytosol]. Transport of-C03219 ([c] to[p]), no gene assigned.
- 2-cis,6-trans-Farnesol [extracellular space] <-> 2-cis,6-trans-Farnesol [cytosol]. Transport of-C03220 ([c] to[e]), no gene assigned.
- 2-cis,6-trans-Farnesol [periplasm] <-> 2-cis,6-trans-Farnesol [cytosol]. Transport of-C03220 ([c] to[p]), no gene assigned.
- 3,4-Dihydroxyphthalate [extracellular space] <-> 3,4-Dihydroxyphthalate [cytosol]. Transport of-C03223 ([c] to[e]), no gene assigned.
- 3,4-Dihydroxyphthalate [periplasm] <-> 3,4-Dihydroxyphthalate [cytosol]. Transport of-C03223 ([c] to[p]), no gene assigned.
- 3-Demethylubiquinone-9 [extracellular space] <-> 3-Demethylubiquinone-9 [cytosol]. Transport of-C03226 ([c] to[e]), no gene assigned.
- 3-Demethylubiquinone-9 [periplasm] <-> 3-Demethylubiquinone-9 [cytosol]. Transport of-C03226 ([c] to[p]), no gene assigned.
- 3-Hydroxycyclohexanone [extracellular space] <-> 3-Hydroxycyclohexanone [cytosol]. Transport of-C03228 ([c] to[e]), no gene assigned.
- 3-Hydroxycyclohexanone [periplasm] <-> 3-Hydroxycyclohexanone [cytosol]. Transport of-C03228 ([c] to[p]), no gene assigned.
- 3-Indoleglycolaldehyde [extracellular space] <-> 3-Indoleglycolaldehyde [cytosol]. Transport of-C03230 ([c] to[e]), no gene assigned.
- 3-Indoleglycolaldehyde [periplasm] <-> 3-Indoleglycolaldehyde [cytosol]. Transport of-C03230 ([c] to[p]), no gene assigned.
- 3-Methylglutaconyl-CoA [extracellular space] <-> 3-Methylglutaconyl-CoA [cytosol]. Transport of-C03231 ([c] to[e]), no gene assigned.
- 3-Methylglutaconyl-CoA [periplasm] <-> 3-Methylglutaconyl-CoA [cytosol]. Transport of-C03231 ([c] to[p]), no gene assigned.
- 4,5-Dihydroxyphthalate [extracellular space] <-> 4,5-Dihydroxyphthalate [cytosol]. Transport of-C03233 ([c] to[e]), no gene assigned.
- 4,5-Dihydroxyphthalate [periplasm] <-> 4,5-Dihydroxyphthalate [cytosol]. Transport of-C03233 ([c] to[p]), no gene assigned.
- 5-Hydroxypentanoyl-CoA [extracellular space] <-> 5-Hydroxypentanoyl-CoA [cytosol]. Transport of-C03237 ([c] to[e]), no gene assigned.
- 5-Hydroxypentanoyl-CoA [periplasm] <-> 5-Hydroxypentanoyl-CoA [cytosol]. Transport of-C03237 ([c] to[p]), no gene assigned.
- 5alpha-Cholestan-3-one [extracellular space] <-> 5alpha-Cholestan-3-one [cytosol]. Transport of-C03238 ([c] to[e]), no gene assigned.
- 5alpha-Cholestan-3-one [periplasm] <-> 5alpha-Cholestan-3-one [cytosol]. Transport of-C03238 ([c] to[p]), no gene assigned.
- 6-Deoxyerythronolide B [extracellular space] <-> 6-Deoxyerythronolide B [cytosol]. Transport of-C03240 ([c] to[e]), no gene assigned.
- 6-Deoxyerythronolide B [periplasm] <-> 6-Deoxyerythronolide B [cytosol]. Transport of-C03240 ([c] to[p]), no gene assigned.
- 6-Hydroxyhexan-6-olide [extracellular space] <-> 6-Hydroxyhexan-6-olide [cytosol]. Transport of-C03241 ([c] to[e]), no gene assigned.
- 6-Hydroxyhexan-6-olide [periplasm] <-> 6-Hydroxyhexan-6-olide [cytosol]. Transport of-C03241 ([c] to[p]), no gene assigned.
- ADPribose 2'-phosphate [extracellular space] <-> ADPribose 2'-phosphate [cytosol]. Transport of-C03246 ([c] to[e]), no gene assigned.
- ADPribose 2'-phosphate [periplasm] <-> ADPribose 2'-phosphate [cytosol]. Transport of-C03246 ([c] to[p]), no gene assigned.
- 2-Butynedioic acid [extracellular space] <-> 2-Butynedioic acid [cytosol]. Transport of-C03248 ([c] to[e]), no gene assigned.
- 2-Butynedioic acid [periplasm] <-> 2-Butynedioic acid [cytosol]. Transport of-C03248 ([c] to[p]), no gene assigned.
- Aryl dialkyl phosphate [extracellular space] <-> Aryl dialkyl phosphate [cytosol]. Transport of-C03254 ([c] to[e]), no gene assigned.
- Aryl dialkyl phosphate [periplasm] <-> Aryl dialkyl phosphate [cytosol]. Transport of-C03254 ([c] to[p]), no gene assigned.
- Cetraxate benzyl ester [extracellular space] <-> Cetraxate benzyl ester [cytosol]. Transport of-C03256 ([c] to[e]), no gene assigned.
- Cetraxate benzyl ester [periplasm] <-> Cetraxate benzyl ester [cytosol]. Transport of-C03256 ([c] to[p]), no gene assigned.
- beta-D-Fructose 2-phosphate [extracellular space] <-> beta-D-Fructose 2-phosphate [cytosol]. Transport of-C03267 ([c] to[e]), no gene assigned.
- beta-D-Fructose 2-phosphate [periplasm] <-> beta-D-Fructose 2-phosphate [cytosol]. Transport of-C03267 ([c] to[p]), no gene assigned.
- Glycoprotein D-mannose [extracellular space] <-> Glycoprotein D-mannose [cytosol]. Transport of-C03268 ([c] to[e]), no gene assigned.
- Glycoprotein D-mannose [periplasm] <-> Glycoprotein D-mannose [cytosol]. Transport of-C03268 ([c] to[p]), no gene assigned.
- D-galacto-Hexodialdose [extracellular space] <-> D-galacto-Hexodialdose [cytosol]. Transport of-C03269 ([c] to[e]), no gene assigned.